Threonine and Lysine Metabolism in Prevotella loescheii DSM 19665 JCM 12249 ATCC 15930
Subsystem of EMBL GEMs Prevotella loescheii DSM 19665 JCM 12249 ATCC 15930, a genome-scale metabolic model of Prevotella loescheii DSM 19665 JCM 12249 ATCC 15930. It holds 12 reactions and 7 genes.
The model file names no subsystems; reactions are grouped by the subsystem or pathway that their identifiers have in BiGG, VMH, KEGG or MetaCyc, so a group may be only a fragment of its pathway.

1. Aspartate kinase (ASPK), EC 2.7.2.4
   L-Aspartate + ATP <-> 4-Phospho-L-aspartate + ADP  (cytosol)
   Genes: thrA or F453_RS0101725

2. Aspartate-semialdehyde dehydrogenase (ASAD), EC 1.2.1.11
   L-Aspartate 4-semialdehyde + NADP+ + Phosphate <-> 4-Phospho-L-aspartate + H+ + NADPH  (cytosol)
   Genes: F453_RS0110520

3. L-allo-threonine dehydrogenase (ATHRDHr), EC 1.1.1.381
   L-Allo-threonine + NADP+ <-> L-2-Amino-3-oxobutanoate + H+ + NADPH  (cytosol)

4. Homoserine dehydrogenase (NADPH) (HSDy), EC 1.1.1.3
   L-Homoserine + NADP+ <-> L-Aspartate 4-semialdehyde + H+ + NADPH  (cytosol)
   Genes: thrA

5. Dihydrodipicolinate synthase (DHDPS)
   L-Aspartate 4-semialdehyde + Pyruvate -> 2,3-Dihydrodipicolinate + H+ + 2 H2O  (cytosol)
   Genes: dapA

6. Dihydrodipicolinate reductase (NADPH) (DHDPRy), EC 1.3.1.26
   2,3-Dihydrodipicolinate + H+ + NADPH -> NADP+ + 2,3,4,5-Tetrahydrodipicolinate  (cytosol)

7. Tetrahydrodipicolinate succinylase (THDPS), EC 2.3.1.117
   H2O + Succinyl-CoA + 2,3,4,5-Tetrahydrodipicolinate -> CoA + N-Succinyl-2-L-amino-6-oxoheptanedioate  (cytosol)

8. Succinyldiaminopimelate transaminase (SDPTA), EC 2.6.1.17
   2-Oxoglutarate + N-Succinyl-LL-2,6-diaminoheptanedioate <-> L-Glutamate + N-Succinyl-2-L-amino-6-oxoheptanedioate  (cytosol)
   Genes: F453_RS0106770

9. Succinyl-diaminopimelate desuccinylase (SDPDS), EC 3.5.1.18
   H2O + N-Succinyl-LL-2,6-diaminoheptanedioate -> LL-2,6-Diaminoheptanedioate + Succinate  (cytosol)

10. Diaminopimelate epimerase (DAPE), EC 5.1.1.7
   LL-2,6-Diaminoheptanedioate <-> Meso-2,6-Diaminoheptanedioate  (cytosol)

11. Diaminopimelate decarboxylase (DAPDC), EC 4.1.1.20
   Meso-2,6-Diaminoheptanedioate + H+ -> CO2 + L-Lysine  (cytosol)
   Genes: lysA

12. Threonine synthase (THRS), EC 4.2.3.1
   H2O + O-Phospho-L-homoserine -> Phosphate + L-Threonine  (cytosol)
   Genes: thrC